Methylophilus (asaldivar93/cobra): Exchange and demand reactions
Organism: an organism or community that the file does not name
107 reactions.

Boundary reactions, periplasm, both ways: H2O; CPD-17931.
Boundary reactions, cytosol, both ways: H2O; Acyl carrier protein; 5 Methyltetrahydropteroyltri L glutamate; Tetrahydropteroyltri L glutamate; Guanine34-in-tRNAs; S-Adenosyl-4-methylthio-2-oxobutanoate; Hpr-pi-phospho-L-histidines; Unsulfurated-Sulfur-Acceptors; a; LysW-C-Terminal-L-Glutamate; Cysteine-Desulfurase-L-cysteine; D-alanine-carrier-protein; Oxidized thioredoxin; Sulfur-Carrier-Proteins-ThiI; Thi-S; Fe4S4(+); (S)-2-Hydroxyglutarate.
Boundary reactions, periplasm, leaves the system: Sodium; Acyl carrier protein; Di trans poly cis Undecaprenyl diphosphate.
Boundary reactions, cytosol, leaves the system: Thymidine 5'-(trihydrogen diphosphate), P'-(6-deoxy-beta-L-mannopyranosyl) ester; entidad molecular; 2-Acetamido-2-deoxy-D-glucose; 2,4,5,6-pyrimidinetetrol; Ethanolamine; Alcohol; (2R)-(-)-2-hydroxypropylamine; Inorganic triphosphate; Cysteine-Desulfurase-L-cysteine; Glycolaldehyde; Fe4S4(2+); Hydrogen peroxide; Hpr-Histidine; Diphosphate; Phosphate; Nicotinamide adenine dinucleotide; Nicotinamide adenine dinucleotide phosphate.
Boundary reactions, extracellular, leaves the system: L-ALPHA-ALANINE; ARG; ASN; L-ASPARTATE; CYS; GLT; GLN; HIS; GLY; ILE; LEU; LYS; PHE; PRO; SER; THR; TRP; TYR; VAL; RIBOSE-5P; FRUCTOSE-16-DIPHOSPHATE; FRUCTOSE-6P; GAP; CPD-2961; 2-KETO-3-DEOXY-6-P-GLUCONATE; G3P; PHOSPHO-ENOL-PYRUVATE; PYRUVATE; ACETYL-COA; SUC; MAL; FUM; CIT; GLYCERATE; PPI; THIAMINE-PYROPHOSPHATE; RIBOFLAVIN; ADENOSYLCOBALAMIN; Ubiquinols; CO-A; FMN; 10-FORMYL-THF; FAD; GLUTATHIONE; 2-OCTAPRENYLPHENOL; METHYLENE-THF; PYRIDOXAL_PHOSPHATE; S-ADENOSYLMETHIONINE; THF; Menaquinols; PROTOHEME; GDP-MANNOSE; Glycogens; SUCROSE; NITROGEN-MOLECULE; HYDROGEN-MOLECULE; ETOH; PROPIONATE; PROPANE-1-2-DIOL; CPD-10353; BUTANEDIOL; BUTANOL; FORMATE; CARBON-DIOXIDE; ACET; CARBON-MONOXIDE; PUTRESCINE; Poly-Hydroxybutyrate.